AGORA2 Salmonella enterica subsp enterica serovar Hadar str 2011K 0112: Unassigned
Organism: Salmonella enterica subsp enterica serovar Hadar str 2011K 0112
6 reactions and 20 genes.

reaction | equation | compartment | EC | gene rule | PMID
OAADC: Oxaloacetate Decarboxylase | H+ + Oxaloacetate -> CO2 + Pyruvate | cytosol | 1.1.1.38, 1.1.1.40, 4.1.1.-, 4.1.1.3 | (B388_RS0107745 or B388_RS0100990 or B388_RS0112440) or (B388_RS0100995 or B388_RS0112435 or B388_RS0107740) or (B388_RS0112430 or B388_RS0107735 or B388_RS0101000) | -
r0318i: Propanoate:CoA ligase (AMP-forming) irreversible | ATP + H+ + Propionate -> Propinol adenylate + Diphosphate | cytosol | - | WP_000083877.1 or B388_RS0102975 | -
r0220: Propinol Adenylate:Coa Ligase (AMP-Forming) Ec:6.2.1.17 Ec:6.2.1.1 | Propinol adenylate + CoA <-> AMP + H+ + Propanoyl-CoA | cytosol | 6.2.1.17 | B388_RS0102975 or WP_000083877.1 | -
r0339: ATP:(R)-Glycerate 3-Phosphotransferase Ec:2.7.1.31 | ATP + D-glycerate -> 3-Phospho-D-glycerate + ADP + H+ | cytosol | 2.7.1.31 | (WP_000706367.1 or WP_000706477.1 or B388_RS0104510 or B388_RS0119360 or B388_RS0105665 or WP_000706331.1) or (B388_RS0117780 or B388_RS0119090) | -
r0422: Isocitrate:NADP+ Oxidoreductase (Decarboxylating) Ec:1.1.1.42 | Isocitrate + NADP+ <-> oxalatosuccinate(3-) + H+ + NADPH | cytosol | 1.1.1.42 | B388_RS0108755 | -
r0082: Oxalosuccinate:NADP+ Oxidoreductase (Decarboxylating) Ec:1.1.1.42 | oxalatosuccinate(3-) + H+ -> 2-Oxoglutarate + CO2 | cytosol | 1.1.1.42 | B388_RS0108755 | -

Genes: B388_RS0107745, B388_RS0100990, B388_RS0112440, B388_RS0100995, B388_RS0112435, B388_RS0107740, B388_RS0112430, B388_RS0107735, B388_RS0101000, B388_RS0108755, B388_RS0102975, WP_000083877.1, WP_000706367.1, WP_000706477.1, B388_RS0104510, B388_RS0119360, B388_RS0105665, WP_000706331.1, B388_RS0117780, B388_RS0119090